One subsystem of Path2Models BMID000000140597, a genome-scale metabolic model of Treponema pallidum (strain Nichols): 7 reactions and 1 gene.
The model assigns no subsystems; reactions are grouped by the KEGG pathway of their KEGG reaction, so a group may be only a fragment of its pathway. Arrows are two-way because the pipeline did not curate directions.

reaction | equation | compartment | EC | gene rule | PMID
L-Phenylalanine:2-oxoglutarate aminotransferase | 2-oxoglutarate + L-phenylalanine <=> keto-phenylpyruvate + L-glutamate | intracellular | 2.6.1.1, 2.6.1.24, 2.6.1.42, 2.6.1.5, 2.6.1.57, 2.6.1.58, 2.6.1.60, 2.6.1.7, 2.6.1.9 | TP0223 | -
L-tyrosine:2-oxoglutarate aminotransferase | 2-oxoglutarate + L-tyrosine zwitterion <=> 3-(4-hydroxyphenyl)pyruvate + L-glutamate | intracellular | 2.6.1.1, 2.6.1.5, 2.6.1.57, 2.6.1.9 | TP0223 | -
L-Tyrosine:oxygen oxidoreductase (deaminating) | H(+) + H2O + dioxygen + L-tyrosine zwitterion <=> H(+) + NH4(+) + 3-(4-hydroxyphenyl)pyruvate + hydrogen peroxide | intracellular | 1.4.3.2 | TP0223 | -
L-tyrosine:pyruvate aminotransferase | pyruvate + L-tyrosine zwitterion <=> 3-(4-hydroxyphenyl)pyruvate + L-alanine zwitterion | intracellular | 2.6.1.58 | TP0223 | -
L-phenylalanine:pyruvate aminotransferase | pyruvate + L-phenylalanine <=> keto-phenylpyruvate + L-alanine zwitterion | intracellular | 2.6.1.58 | TP0223 | -
L-phenylalanine:NAD+ oxidoreductase (deaminating) | H2O + NAD(+) + L-phenylalanine <=> H(+) + NADH(2-) + NH4(+) + keto-phenylpyruvate | intracellular | 1.4.1.20, 1.4.1.9 | TP0223 | -
L-Phenylalanine:oxygen oxidoreductase (deaminating) | H2O + dioxygen + L-phenylalanine <=> NH4(+) + keto-phenylpyruvate + hydrogen peroxide | intracellular | 1.4.3.2 | TP0223 | -

Subsystem: Phenylalanine, tyrosine and tryptophan biosynthesis